Cardiolipin Biosynthesis CL(i-12:0/i-20:0/i-18:0/a-17:0) (SMP0053865, PW054773)

Organism: Homo sapiens
Category: Disease

Description:
Cardiolipin (CL) is an important component of the inner mitochondrial membrane where it constitutes about 20% of the total lipid composition. It is essential for the optimal function of numerous enzymes that are involved in mitochondrial energy metabolism. (Wikipedia) Cardiolipin biosynthesis occurs mainly in the mitochondria, but there also exists an alternative synthesis route for CDP-diacylglycerol that takes place in the endoplasmic reticulum. This second route may supplement this pathway. All membrane-localized enzymes are coloured dark green in the image. First, dihydroxyacetone phosphate (or glycerone phosphate) from glycolysis is used by the cytosolic enzyme glycerol-3-phosphate dehydrogenase [NAD(+)] to synthesize sn-glycerol 3-phosphate. Second, the mitochondrial outer membrane enzyme glycerol-3-phosphate acyltransferase esterifies an acyl-group to the sn-1 position of sn-glycerol 3-phosphate to form 1-acyl-sn-glycerol 3-phosphate (lysophosphatidic acid or LPA). Third, the enzyme 1-acyl-sn-glycerol-3-phosphate acyltransferase converts LPA into phosphatidic acid (PA or 1,2-diacyl-sn-glycerol 3-phosphate) by esterifying an acyl-group to the sn-2 position of the glycerol backbone. PA is then transferred to the inner mitochondrial membrane to continue cardiolipin synthesis. Fourth, magnesium-dependent phosphatidate cytidylyltransferase catalyzes the conversion of PA into CDP-diacylglycerol. Fifth, CDP-diacylglycerol--glycerol-3-phosphate 3-phosphatidyltransferase synthesizes phosphatidylglycerophosphate (PGP). Sixth, phosphatidylglycerophosphatase and protein-tyrosine phosphatase dephosphorylates PGP to form phosphatidylglycerol (PG). Last, cardiolipin synthase catalyzes the synthesis of cardiolipin by transferring a phosphatidyl group from a second CDP-diacylglycerol to PG. It requires a divalent metal cation cofactor. Newly synthesized cardiolipins undergo remodeling, a process carried out by the enzyme tafazzin. A mutated tafazzin gene disrupts this post-synthetic remodeling and causes Barth syndrome (BTHS), an X-linked human disease (PMID: 16973164). BTHS patients seem to lack acyl specificity and consequently, many potential cardiolipin species can exist (PMID: 16226238).

Steps:
1. NADH + Dihydroxyacetone phosphate + Hydrogen Ion => NAD + Glycerol 3-phosphate; catalysed by Glycerol-3-phosphate dehydrogenase [NAD(+)], cytoplasmic (GPD1)
2. Isododecanoyl-CoA + Glycerol 3-phosphate => Coenzyme A + LPA(i-12:0/0:0); catalysed by Glycerol-3-phosphate acyltransferase 1, mitochondrial (GPAM)
3. LPA(i-12:0/0:0) + Isoeicosanoyl-CoA => Coenzyme A + PA(i-12:0/i-20:0); catalysed by 1-acyl-sn-glycerol-3-phosphate acyltransferase epsilon (AGPAT5)
4. Cytidine triphosphate + PA(i-12:0/i-20:0) => CDP-DG(i-12:0/i-20:0) + Pyrophosphate; catalysed by Phosphatidate cytidylyltransferase 2 (CDS2); EC 2.7.7.41
5. CDP-DG(i-12:0/i-20:0) + Glycerol 3-phosphate => Cytidine monophosphate + PGP(i-12:0/i-20:0); catalysed by CDP-diacylglycerol--glycerol-3-phosphate 3-phosphatidyltransferase, mitochondrial (PGS1); EC 2.7.8.5
6. Water + PGP(i-12:0/i-20:0) => Phosphate + PG(i-12:0/i-20:0); catalysed by Phosphatidylglycerophosphatase and protein-tyrosine phosphatase 1 (PTPMT1)
7. CDP-DG(i-18:0/a-17:0) + PG(i-12:0/i-20:0) => Cytidine monophosphate + CL(i-12:0/i-20:0/i-18:0/a-17:0); catalysed by Cardiolipin synthase (CRLS1)

Linked pathways:
Glycolysis via Dihydroxyacetone phosphate

Proteins:
Phosphatidate cytidylyltransferase 2 (CDS2, O95674); Cardiolipin synthase (CRLS1, Q9UJA2); CDP-diacylglycerol--glycerol-3-phosphate 3-phosphatidyltransferase, mitochondrial (PGS1, Q32NB8); Glycerol-3-phosphate acyltransferase 1, mitochondrial (GPAM, Q9HCL2); Glycerol-3-phosphate dehydrogenase [NAD(+)], cytoplasmic (GPD1, P21695); Phosphatidylglycerophosphatase and protein-tyrosine phosphatase 1 (PTPMT1, Q8WUK0); 1-acyl-sn-glycerol-3-phosphate acyltransferase epsilon (AGPAT5, Q9NUQ2)

Metabolites:
CDP-DG(i-12:0/i-20:0); CDP-DG(i-18:0/a-17:0); CL(i-12:0/i-20:0/i-18:0/a-17:0); Coenzyme A; Cytidine monophosphate; Cytidine triphosphate; Dihydroxyacetone phosphate; Glycerol 3-phosphate; Hydrogen Ion; Isododecanoyl-CoA; Isoeicosanoyl-CoA; LPA(i-12:0/0:0); NAD; NADH; PA(i-12:0/i-20:0); PG(i-12:0/i-20:0); PGP(i-12:0/i-20:0); Phosphate; Pyrophosphate; Water

References:
PMID 16678169, PMID 21173190, PMID 22409430, PMID 18238778, PMID 16460752, PMID 24549054, PMID 7772607, PMID 14702039, PMID 17974005